Phospholipid Biosynthesis CL(15:0cycw5/15:0cycw5/15:0cycw5/18:1(9Z)) (SMP0001080, PW001064)

Organism: Escherichia coli
Category: Metabolite Pathway / Metabolic

Steps:
1. Dihydroxyacetone phosphate + Hydrogen Ion + NADPH => NADP + Glycerol 3-phosphate; enzyme: glycerol-3-phosphate dehydrogenase (aerobic) (gpsA); EC 1.1.1.94
2. Acyl carrier protein (acpP) + Glycerol 3-phosphate => Acyl carrier protein (acpP) + LPA(18:1(9Z)/0:0); enzyme: Glycerol-3-phosphate acyltransferase (plsB)
3. LPA(18:1(9Z)/0:0) + Stearoyl-CoA => Coenzyme A + DG(19:1(9Z)/18:1(9Z)/0:0); enzyme: 1-acyl-sn-glycerol-3-phosphate acyltransferase (plsC)
4. Cytidine triphosphate + Hydrogen Ion + DG(19:1(9Z)/18:1(9Z)/0:0) => CDP-DG(19:1(9Z)/18:1(9Z)) + Pyrophosphate; enzyme: Phosphatidate cytidylyltransferase (cdsA)
5. CDP-DG(19:1(9Z)/18:1(9Z)) + Glycerol 3-phosphate => Cytidine monophosphate + Hydrogen Ion + PGP(18:1(9Z)/18:1(9Z)); enzyme: CDP-diacylglycerol--glycerol-3-phosphate 3-phosphatidyltransferase (pgsA)
6. CDP-DG(19:1(9Z)/18:1(9Z)) + L-Serine => Cytidine monophosphate + Hydrogen Ion + PS(19:iso/18:1(9Z)); enzyme: CDP-diacylglycerol--serine O-phosphatidyltransferase (pssA)
7. Acyl carrier protein (acpP) + LPA(18:1(9Z)/0:0) => Acyl carrier protein (acpP) + DG(19:1(9Z)/18:1(9Z)/0:0); enzyme: 1-acyl-sn-glycerol-3-phosphate acyltransferase (plsC)
8. Octadecenoyl-CoA (N-C18:1CoA) + Glycerol 3-phosphate => Coenzyme A + LPA(18:1(9Z)/0:0); enzyme: Glycerol-3-phosphate acyltransferase (plsB)
9. Hydrogen Ion + PS(16:0/14:1(9Z)) => Carbon dioxide + PE(15:0/15:0); enzyme: Phosphatidylserine decarboxylase proenzyme (psd)
10. PG(15:0/16:1) + PE(15:0/15:0) => Ethanolamine + CL(15:0cyclo/15:0cyclo/15:0cyclo/18:1(9Z)); enzyme: cardiolipin synthase c (clsC)
11. Hydrogen Ion + PS(15:0cyclo/15:0cyclo) => PE(15:0cyclo/15:0cyclo) + Carbon dioxide; enzyme: Phosphatidylserine decarboxylase proenzyme (psd)
12. PGP(16:1(9Z)/16:1(9Z)) + Water => PG(16:1(9Z)/16:1(9Z)) + Phosphate; enzyme: phosphatidylglycerophosphatase (pgpB, pgpA)

Linked pathways:
glycolysis and pyruvate dehydrogenase (SMP00807)

Proteins:
1-acyl-sn-glycerol-3-phosphate acyltransferase (plsC, P26647); Glycerol-3-phosphate dehydrogenase [NAD(P)+] (gpsA, P0A6S7); Phosphatidylglycerophosphatase A (pgpA, P18200); CDP-diacylglycerol--serine O-phosphatidyltransferase (pssA, P23830); Acyl carrier protein (acpP, P0A6A8); Glycerol-3-phosphate acyltransferase (plsB, P0A7A7); CDP-diacylglycerol--glycerol-3-phosphate 3-phosphatidyltransferase (pgsA, P0ABF8); cardiolipin synthase c (clsC, P75919); Phosphatidate cytidylyltransferase (cdsA, P0ABG1); Phosphatidylserine decarboxylase proenzyme (psd, P0A8K1); Phosphatidylglycerophosphatase B (pgpB, P0A924)

Metabolites:
CDP-DG(19:1(9Z)/18:1(9Z)); CL(15:0cyclo/15:0cyclo/15:0cyclo/18:1(9Z)); Carbon dioxide; Coenzyme A; Cytidine monophosphate; Cytidine triphosphate; DG(19:1(9Z)/18:1(9Z)/0:0); Dihydroxyacetone phosphate; Ethanolamine; Glycerol 3-phosphate; Hydrogen Ion; L-Serine; LPA(18:1(9Z)/0:0); NADP; NADPH; Octadecenoyl-CoA (N-C18:1CoA); PE(15:0/15:0); PE(15:0cyclo/15:0cyclo); PG(15:0/16:1); PG(16:1(9Z)/16:1(9Z)); PGP(16:1(9Z)/16:1(9Z)); PGP(18:1(9Z)/18:1(9Z)); PS(15:0cyclo/15:0cyclo); PS(16:0/14:1(9Z)); PS(19:iso/18:1(9Z)); Phosphate; Pyrophosphate; Stearoyl-CoA; Water

Summary:
Phospholipids are membrane components in E. coli. The major phospholipids of E. coli are phosphatidylethanolamine, phosphatidylglycerol, and cardiolipin. All phospholipids contain sn-glycerol-3-phosphate esterified with fatty acids at the sn-1 and sn-2 positions. The reaction starts from a glycerone phosphate (dihydroxyacetone phosphate) produced in glycolysis. The glycerone phosphate is transformed into an sn-glycerol 3-phosphate (glycerol 3 phosphate) by NADPH-driven glycerol-3-phosphate dehydrogenase. sn-Glycerol 3-phosphate is transformed to a 1-acyl-sn-glycerol 3-phosphate (lysophosphatidic acid). This can be achieved by an sn-glycerol-3-phosphate acyltransferase that interacts either with a long-chain acyl-CoA or with an acyl-[acp]. The 1-acyl-sn-glycerol 3-phosphate is transformed into a 1,2-diacyl-sn-glycerol 3-phosphate (phosphatidic acid) through a 1-acylglycerol-3-phosphate O-acyltransferase. This compound is then converted into a CPD-diacylglycerol through a CTP phosphatidate cytididyltransferase. CPD-diacylglycerol can be transformed either into an L-1-phosphatidylserine or an L-1-phosphatidylglycerol-phosphate through a phosphatidylserine synthase or a phosphatidylglycerophosphate synthase, respectively. The L-1-phosphatidylserine transforms into L-1-phosphatidylethanolamine through a phosphatidylserine decarboxylase. On the other hand, L-1-phosphatidylglycerol-phosphate gets transformed into an L-1-phosphatidyl-glycerol through a phosphatidylglycerophosphatase. These 2 products combine to produce a cardiolipin and an ethanolamine. The L-1 phosphatidyl-glycerol can also interact with cardiolipin synthase resulting in a glycerol and a cardiolipin.

References:
PMID 26443744, PMID 8041620, PMID 9278503, PMID 16738553, PMID 10074094, PMID 6251087, PMID 6997313, PMID 1557036, PMID 2995358, PMID 2002065, PMID 9205837, PMID 3042771, PMID 7610040, PMID 3003065, PMID 8195097, PMID 9097040, PMID 2846511, PMID 8940025